SRR22360839_bin.3 (ParkinsonLab/Chicken_microbiome): glutaryl-CoA degradation
Organism: an organism or community that the file does not name
3 reactions and 3 genes.

- 2 Acetyl-CoA <=> CoA + Acetoacetyl-CoA in the cytosol. Acetyl-CoA:acetyl-CoA C-acetyltransferase (EC 2.3.1.16, 2.3.1.9), encoded by k141_100792_1426_257. KEGG R00238; MetaNetX MNXR95194.
- Acetyl-CoA + Butyryl-CoA <=> CoA + 3-Oxohexanoyl-CoA in the cytosol. butanoyl-CoA:acetyl-CoA C-butanoyltransferase (EC 2.3.1.9, 2.3.1.16), encoded by k141_100792_1423_263. KEGG R01177; MetaNetX MNXR95196.
- H+ + FAD + Glutaryl-CoA => CO2 + Crotonyl-CoA + FADH2 in the cytosol. Glutaryl-CoA:(acceptor) 2,3-oxidoreductase (decarboxylating) (EC 1.3.8.6), encoded by k141_60474_1_1020. KEGG R02487; MetaNetX MNXR100293.

Genes: k141_100792_1426_257, k141_100792_1423_263, k141_60474_1_1020